One subsystem of lane122s000544_bin.1.s (franciscozorrilla/soil_auxo), a genome-scale metabolic model of an organism or community that the file does not name: 8 reactions and 15 genes.
The model file names no subsystems; reactions are grouped by the subsystem or pathway that their identifiers have in BiGG, VMH, KEGG or MetaCyc, so a group may be only a fragment of its pathway.

1. Alanine racemase, EC 5.1.1.1
   L-Alanine ⇌ D-Alanine  (cytosol)
   Genes: NODE_1_length_2128098_cov_95_834538_1076 or NODE_3_length_522466_cov_129_572600_83

2. L-alanine transaminase, EC 2.6.1.2
   2-Oxoglutarate + L-Alanine ⇌ L-Glutamate + Pyruvate  (cytosol)
   Genes: NODE_1_length_2128098_cov_95_834538_1428 or NODE_1_length_2128098_cov_95_834538_1900 or NODE_1_length_2128098_cov_95_834538_979 or NODE_7_length_171941_cov_135_889895_7

3. Aspartate transaminase, EC 2.6.1.1
   2-Oxoglutarate + L-Aspartate ⇌ L-Glutamate + Oxaloacetate  (cytosol)
   Genes: NODE_1_length_2128098_cov_95_834538_1428 or NODE_1_length_2128098_cov_95_834538_372 or NODE_1_length_2128098_cov_95_834538_598

4. Aspartate racemase, EC 5.1.1.13
   D-Aspartate ⇌ L-Aspartate  (cytosol)
   Genes: NODE_1_length_2128098_cov_95_834538_1209

5. Asparagine synthase (glutamine-hydrolysing), EC 6.3.5.4
   L-Aspartate + ATP + L-Glutamine + H2O → AMP + L-Asparagine + L-Glutamate + H+ + Diphosphate  (cytosol)
   Genes: NODE_1_length_2128098_cov_95_834538_1233 or NODE_1_length_2128098_cov_95_834538_214 or NODE_1_length_2128098_cov_95_834538_766

6. Asparagine synthetase, EC 6.3.1.1, 6.3.5.4
   L-Aspartate + ATP + Ammonium → AMP + L-Asparagine + H+ + Diphosphate  (cytosol)
   Genes: NODE_1_length_2128098_cov_95_834538_819

7. L-aspartate oxidase, EC 1.4.3.16, 1.4.3.2
   L-Aspartate + H2O + O2 → Hydrogen peroxide + Ammonium + Oxaloacetate  (cytosol)
   Genes: NODE_3_length_522466_cov_129_572600_533

8. L-aspartase, EC 4.3.1.1
   L-Aspartate → Fumarate + Ammonium  (cytosol)
   Genes: NODE_1_length_2128098_cov_95_834538_813

Genes: NODE_1_length_2128098_cov_95_834538_1076, NODE_3_length_522466_cov_129_572600_83, NODE_1_length_2128098_cov_95_834538_1428, NODE_1_length_2128098_cov_95_834538_1900, NODE_1_length_2128098_cov_95_834538_979, NODE_7_length_171941_cov_135_889895_7, NODE_1_length_2128098_cov_95_834538_1233, NODE_1_length_2128098_cov_95_834538_214, NODE_1_length_2128098_cov_95_834538_766, NODE_1_length_2128098_cov_95_834538_819, NODE_3_length_522466_cov_129_572600_533, NODE_1_length_2128098_cov_95_834538_1209, NODE_1_length_2128098_cov_95_834538_813, NODE_1_length_2128098_cov_95_834538_372, NODE_1_length_2128098_cov_95_834538_598

Subsystem: Alanine and Aspartate Metabolism